One subsystem of 1307.4627 (emmamglass/PATHGENN), a genome-scale metabolic model of Streptococcus suis: 14 reactions and 31 genes.
The model file names no subsystems; reactions are grouped by the subsystem or pathway that their identifiers have in BiGG, VMH, KEGG or MetaCyc, so a group may be only a fragment of its pathway.
Identifiers like ssb:SSUBM407_0394 are KEGG genes, often of other species, which seem to stand in for this genome's matching genes.

1. Protein-N(pai)-phosphohistidine:sugar N(pai)-phosphotransferase, EC 2.7.1.69
   beta-D-Mannose + Protein N-pros-phosphohistidine <=> D-mannose-6-phosphate + Protein histidine  (cytosol)
   Genes: ssb:SSUBM407_0394 or ssut:TL13_0483 or ssu:SSU05_1779 or ssut:TL13_0484 or sst:SSUST3_0473 or sst:SSUST3_1619 or ssq:SSUD9_1202 or ssq:SSUD9_1199 or ssb:SSUBM407_1659 or ssq:SSUD9_1200 or lpq:AF91_15385 or lalw:BTM29_03550 or lzh:D1B17_12095

2. D-mannose-6-phosphate aldose-ketose-isomerase, EC 5.3.1.8
   D-mannose-6-phosphate <=> 6-O-phosphonato-beta-D-fructofuranose  (cytosol)
   Genes: ssut:TL13_1410

3. ATP:D-fructose 6-phosphotransferase, EC 2.7.1.1, 2.7.1.4
   ATP + D-Fructose <=> ADP + H+ + 6-O-phosphonato-beta-D-fructofuranose  (cytosol)
   Genes: sst:SSUST3_1652

4. D-Mannose 6-phosphate 1,6-phosphomutase, EC 5.4.2.8
   D-Mannose1-phosphate <=> D-mannose-6-phosphate  (cytosol)
   Genes: efn:DENG_00706

5. Protein-N(pai)-phosphohistidine:sugar N(pai)-phosphotransferase, EC 2.7.1.69
   D-Mannitol + Protein N-pros-phosphohistidine <=> 1-O-phosphonato-D-mannitol + Protein histidine  (cytosol)
   Genes: dat:HRM2_08670

6. Protein-N(pai)-phosphohistidine:sugar N(pai)-phosphotransferase, EC 2.7.1.69
   D-Fructose + Protein N-pros-phosphohistidine <=> D-fructose-1-phosphate + Protein histidine  (cytosol)
   Genes: tkr:C7K43_01905 or ssb:SSUBM407_1067

7. Fructose-1-Phosphate Kinase, EC 2.7.1.56
   ATP + D-fructose-1-phosphate <=> D-fructose-1,6-bisphosphate + ADP + H+  (cytosol)
   Genes: ssk:SSUD12_0965

8. D-Fructose 1-phosphate D-glyceraldehyde-3-phosphate-lyase, EC 4.1.2.13
   D-fructose-1-phosphate <=> Glycerone-phosphate + D-Glyceraldehyde  (cytosol)
   Genes: ssk:SSUD12_0326

9. L-Fuculose-1-Phosphate Lactaldehyde-Lyase, EC 4.1.2.17
   L-Fuculose1-phosphate <=> L-Lactaldehyde + Glycerone-phosphate  (cytosol)
   Genes: ssq:SSUD9_1204 or rpne:NCTC8284_00979 or ssui:T15_1049

10. ATP:D-glyceraldehyde 3-phosphotransferase, EC 2.7.1.28
   D-Glyceraldehyde + ATP <=> ADP + H+ + Glyceraldehyde3-phosphate  (cytosol)
   Genes: llc:LACR_0250

11. D-Allose-6-Phosphate Aldose-Ketose-Isomerase, EC 5.3.1.-
   D-Allose 6-phosphate <=> Allulose 6-phosphate  (cytosol)
   Genes: sde:Sde_0612

12. Mannose-1-Phosphate Guanylyltransferase, EC 2.7.7.13
   D-Mannose1-phosphate + GTP => PPi + GDP-mannose  (cytosol)
   Genes: ful:C4N20_04100

13. ATP:L-rhamnulose 1-phosphotransferase, EC 2.7.1.5
   L-Rhamnulose + ATP <=> L-Rhamnulose 1-phosphate + ADP + H+  (cytosol)
   Genes: ssq:SSUD9_1205 or ssui:T15_1047

14. L-Fucose Aldose-Ketose-Isomerase, EC 5.3.1.25, 5.3.1.3
   L-Fucose <=> L-Fuculose  (cytosol)
   Genes: ssui:T15_1048 or ssq:SSUD9_1194

Subsystem: Fructose and mannose metabolism